# Phosphotransferase system (PTS) - Sphingomonas sp. NIC1
KEGG pathway snj02060
Organism: Sphingomonas sp. NIC1 (Prokaryotes > Bacteria > Alphaproteobacteria > Sphingomonas)
Projected from a reference pathway through KEGG orthologs, so not all of it need apply to this organism.
Class: Environmental Information Processing > Membrane transport

The phosphoenolpyruvate (PEP)-dependent phosphotransferase system (PTS) is a major mechanism used by bacteria for uptake of carbohydrates, particularly hexoses, hexitols, and disaccharides, where the source of energy is from PEP. The PTS consists of two general components, enzyme I (EI) and histidine phosphocarrier protein (HPr), and of membrane-bound sugar specific permeases (enzymes II). Each enzyme II (EII) complex consists of one or two hydrophobic integral membrane domains (domains C and D) and two hydrophilic domains (domains A and B). EII complexes may exist as distinct proteins or as a single multidomain protein. The PTS catalyzes the uptake of carbohydrates and their conversion into their respective phosphoesters during transport. There are four successive phosphoryl transfers in the PTS. Initial autophosphorylation of EI, using PEP as a substrate, is followed by transfer of the phosphoryl group from EI to HPr. EIIA catalyzes the self-phosphoryl transfer from HPr after which the phosphoryl group is transferred to histidine or cysteine residues of EIIB. The sugar is transported through the membrane-bound EIIC and is phosphorylated by the appropriate sugar-specific EIIB.

Interactions and regulation (reference wiring, genes placed by orthology):
* Key: -> activation, -| inhibition, => induced expression, =| repressed expression, --- binding, -+- dissociation, ..> indirect effect, -/- lost interaction, ... state change.
* A7E77_15245 [ptsH] -> A7E77_11900 [nagE]; A7E77_15240 [manXa] (phosphorylation)
* A7E77_15240 [manXa] is linked to D-Mannose 6-phosphate (relation type not given)
* A7E77_11900 [nagE] is linked to N-Acetyl-D-glucosamine 6-phosphate (relation type not given)
* D-Mannose is linked to A7E77_15240 [manXa] (relation type not given)
* N-Acetyl-D-glucosamine is linked to A7E77_11900 [nagE] (relation type not given)
* Nitrogen is linked to A7E77_07655 [ptsN] (relation type not given)

Genes:
* A7E77_15245: phosphate ABC transporter permease [K02784]
* A7E77_11900: PTS N-acetyl-D-glucosamine transporter [K02804; EC 2.7.1.193]
* A7E77_15240: PTS fructose transporter subunit IIA [K02793; EC 2.7.1.191]
* A7E77_11895: phosphoenolpyruvate--protein phosphotransferase [K23993; EC 2.7.3.9, 2.7.1.202]
* A7E77_07215: phosphoenolpyruvate--protein phosphotransferase [K08484; EC 2.7.3.9]
* A7E77_07655: PTS lactose transporter subunit IIC [K02806; EC 2.7.1.-]
